# Amino sugar and nucleotide sugar metabolism - Marinobacter sp. CP1
KEGG pathway mari00520
Organism: Marinobacter sp. CP1 (Prokaryotes > Bacteria > other Gammaproteobacteria > Marinobacter)
Genes are placed on KEGG's reference pathway by orthology. The organism may not use every step.
Only part of this genome's gene assignments is listed here.
Class: Metabolism > Glycan biosynthesis and metabolism

UDP-MurNAc biosynthesis, Fru-6P => UDP-MurNAc (module M00995, complete in this genome):
1) D-Fructose 6-phosphate => D-Glucosamine 6-phosphate. L-Glutamine + D-Fructose 6-phosphate <=> L-Glutamate + D-Glucosamine 6-phosphate (R00768, EC 2.6.1.16). Catalysed by glutamine---fructose-6-phosphate transaminase (isomerizing): ACP86_08975.
2) D-Glucosamine 6-phosphate <=> alpha-D-Glucosamine 1-phosphate. alpha-D-Glucosamine 1-phosphate <=> D-Glucosamine 6-phosphate (R02060, EC 5.4.2.10). Catalysed by phosphoglucosamine mutase: glmM (ACP86_05865).
3) alpha-D-Glucosamine 1-phosphate => N-Acetyl-alpha-D-glucosamine 1-phosphate. Acetyl-CoA + alpha-D-Glucosamine 1-phosphate <=> CoA + N-Acetyl-alpha-D-glucosamine 1-phosphate (R05332, EC 2.3.1.157). Catalysed by bifunctional UDP-N-acetylglucosamine pyrophosphorylase / glucosamine-1-phosphate N-acetyltransferase: glmU (ACP86_08980).
4) N-Acetyl-alpha-D-glucosamine 1-phosphate => UDP-N-acetyl-alpha-D-glucosamine. UTP + N-Acetyl-alpha-D-glucosamine 1-phosphate <=> Diphosphate + UDP-N-acetyl-alpha-D-glucosamine (R00416, EC 2.7.7.23). Catalysed by bifunctional UDP-N-acetylglucosamine pyrophosphorylase / glucosamine-1-phosphate N-acetyltransferase: glmU.
5) UDP-N-acetyl-alpha-D-glucosamine => UDP-N-acetyl-3-(1-carboxyvinyl)-D-glucosamine. Phosphoenolpyruvate + UDP-N-acetyl-alpha-D-glucosamine <=> UDP-N-acetyl-3-(1-carboxyvinyl)-D-glucosamine + Orthophosphate (R00660, EC 2.5.1.7). Catalysed by UDP-N-acetylglucosamine 1-carboxyvinyltransferase: ACP86_02515.
6) UDP-N-acetyl-3-(1-carboxyvinyl)-D-glucosamine => UDP-N-acetylmuramate. UDP-N-acetylmuramate + NAD+ <=> UDP-N-acetyl-3-(1-carboxyvinyl)-D-glucosamine + NADH + H+ (R03191, EC 1.3.1.98). Catalysed by UDP-N-acetylmuramate dehydrogenase: ACP86_00445. Alternatively: UDP-N-acetylmuramate + NADP+ <=> UDP-N-acetyl-3-(1-carboxyvinyl)-D-glucosamine + NADPH + H+ (R03192, EC 1.3.1.98). Catalysed by UDP-N-acetylmuramate dehydrogenase: ACP86_00445.

UDP-Glc biosynthesis, Glc => UDP-Glc (module M00549, complete in this genome):
1) alpha-D-Glucose => alpha-D-Glucose 6-phosphate. ATP + alpha-D-Glucose <=> ADP + alpha-D-Glucose 6-phosphate (R01786, EC 2.7.1.2). Catalysed by glucokinase: ACP86_01005.
2) alpha-D-Glucose 6-phosphate <=> D-Glucose 1-phosphate. D-Glucose 1-phosphate <=> alpha-D-Glucose 6-phosphate (R00959, EC 5.4.2.2). Catalysed by phosphomannomutase / phosphoglucomutase: ACP86_07110.
3) D-Glucose 1-phosphate <=> UDP-glucose. UTP + D-Glucose 1-phosphate <=> Diphosphate + UDP-glucose (R00289, EC 2.7.7.9). Catalysed by UTP--glucose-1-phosphate uridylyltransferase: ACP86_00180.

UDP-GlcA/GalA biosynthesis, UDP-Glc => UDP-GlcA => UDP-GalA (module M00999, complete in this genome):
1) UDP-glucose => UDP-glucuronate. UDP-glucose + H2O + 2 NAD+ <=> UDP-glucuronate + 2 NADH + 2 H+ (R00286, EC 1.1.1.22). Catalysed by UDPglucose 6-dehydrogenase: ACP86_00385.
2) UDP-glucuronate <=> UDP-D-galacturonate (R01385, EC 5.1.3.6). Catalysed by UDP-glucuronate 4-epimerase: ACP86_00255.

UDP-MurNAc biosynthesis, anhMurNAc => UDP-MurNAc (module M00996, partly present):
1) 1,6-Anhydro-N-acetyl-beta-muramate => N-Acetylmuramic acid 6-phosphate. ATP + 1,6-Anhydro-N-acetyl-beta-muramate + H2O <=> ADP + N-Acetylmuramic acid 6-phosphate (R12755, EC 2.7.1.170). Catalysed by anhydro-N-acetylmuramic acid kinase: ACP86_12905.
2) N-Acetylmuramic acid 6-phosphate => N-Acetylmuramate. Reaction R11785.
3) N-Acetylmuramate => N-Acetylmuramic acid alpha-1-phosphate. N-Acetylmuramate + ATP <=> N-Acetylmuramic acid alpha-1-phosphate + ADP (R11024, EC 2.7.1.221). Catalysed by N-acetylmuramate 1-kinase: ACP86_06930.
4) N-Acetylmuramic acid alpha-1-phosphate => UDP-N-acetylmuramate. N-Acetylmuramic acid alpha-1-phosphate + UTP <=> UDP-N-acetylmuramate + Diphosphate (R11025, EC 2.7.7.99). Catalysed by N-acetyl-alpha-D-muramate 1-phosphate uridylyltransferase: ACP86_06935.

GDP-Man biosynthesis, Man => GDP-Man (module M01015, partly present):
1) D-Mannose => D-Mannose 6-phosphate. Reaction R01326.
2) D-Mannose 6-phosphate <=> D-Mannose 1-phosphate (R01818, EC 5.4.2.8). Catalysed by phosphomannomutase: ACP86_12145; phosphomannomutase / phosphoglucomutase: ACP86_07110.
3) D-Mannose 1-phosphate <=> GDP-mannose. GTP + D-Mannose 1-phosphate <=> Diphosphate + GDP-mannose (R00885, EC 2.7.7.13). Catalysed by mannose-1-phosphate guanylyltransferase: cpsB (ACP86_13335).

Further reactions:
UDP-glucose <=> UDP-alpha-D-galactose (R00291, EC 5.1.3.2). Catalysed by UDP-glucose 4-epimerase: ACP86_00390, ACP86_16870, ACP86_21815.
N-Acetyl-D-glucosamine => N-Acetyl-alpha-D-glucosamine 1-phosphate. N-Acetyl-D-glucosamine + ATP <=> N-Acetyl-alpha-D-glucosamine 1-phosphate + ADP (R08968, EC 2.7.1.162, 2.7.1.-). Catalysed by N-acetylmuramate 1-kinase: ACP86_06930.
alpha-D-Glucose 6-phosphate <=> beta-D-Fructose 6-phosphate (R02740, EC 5.3.1.9). Catalysed by glucose-6-phosphate isomerase: ACP86_12745.
alpha-D-Glucose 6-phosphate <=> D-Fructose 6-phosphate (R13199, EC 5.3.1.9). Catalysed by glucose-6-phosphate isomerase: ACP86_12745.
D-Glucose 1-phosphate <=> ADP-glucose. ATP + D-Glucose 1-phosphate <=> Diphosphate + ADP-glucose (R00948, EC 2.7.7.27). Catalysed by glucose-1-phosphate adenylyltransferase: glgC (ACP86_20930).

Modules complete in this genome:
UDP-Glc biosynthesis, Glc => UDP-Glc (M00549)
UDP-GlcNAc biosynthesis, prokaryotes, Fru-6P => UDP-GlcNAc (M00909)
UDP-MurNAc biosynthesis, Fru-6P => UDP-MurNAc (M00995)
UDP-GlcA/GalA biosynthesis, UDP-Glc => UDP-GlcA => UDP-GalA (M00999)
